One subsystem of NparisiiERTm1 (maureencarey/paradigm), a genome-scale metabolic model of an organism or community that the file does not name: 10 reactions and 2 genes.
The model file names no subsystems; reactions are grouped by the subsystem or pathway that their identifiers have in BiGG, VMH, KEGG or MetaCyc, so a group may be only a fragment of its pathway.

reaction | equation | compartment | EC | gene rule | PMID
Fatty acid synthase  n C80   lumped reaction | Acetyl-CoA + 8 H+ + 3 Malonyl CoA C24H33N7O19P3S + 6 NADPH => 3 CO2 + 4 CoA + 2 H2O + 6 NADP+ + Octanoate (n-C8:0) | cytosol | 2.3.1.85 | NEPG_02344-t26_1-p1 | -
Fatty acid synthase  n C100 | 3 H+ + Malonyl CoA C24H33N7O19P3S + 2 NADPH + Octanoate (n-C8:0) => CO2 + CoA + Decanoate (n-C10:0) + H2O + 2 NADP+ | cytosol | 2.3.1.85 | NEPG_02344-t26_1-p1 | -
Fatty acid synthase  n C120 | Decanoate (n-C10:0) + 3 H+ + Malonyl CoA C24H33N7O19P3S + 2 NADPH => CO2 + CoA + Dodecanoate (n-C12:0) + H2O + 2 NADP+ | cytosol | 2.3.1.85 | NEPG_02344-t26_1-p1 | -
Fatty acid synthase  n C140 | Dodecanoate (n-C12:0) + 3 H+ + Malonyl CoA C24H33N7O19P3S + 2 NADPH => CO2 + CoA + H2O + 2 NADP+ + Tetradecanoate (n-C14:0) | cytosol | 2.3.1.85 | NEPG_02344-t26_1-p1 | -
Fatty acid synthase  n C160 | 3 H+ + Malonyl CoA C24H33N7O19P3S + 2 NADPH + Tetradecanoate (n-C14:0) => CO2 + CoA + H2O + Hexadecanoate (n-C16:0) + 2 NADP+ | cytosol | 2.3.1.85 | NEPG_02344-t26_1-p1 | -
Fatty acid synthase  n C180 | 3 H+ + Hexadecanoate (n-C16:0) + Malonyl CoA C24H33N7O19P3S + 2 NADPH => CO2 + CoA + H2O + 2 NADP+ + Octadecanoate (n-C18:0) | cytosol | 2.3.1.85 | NEPG_02344-t26_1-p1 | -
Long-Chain-Fatty-Acid Coenzyme A Ligase | ATP + CoA + Dodecanoate (n-C12:0) => AMP + Dodecanoyl-CoA (n-C12:0CoA) + Diphosphate | cytosol | - | - | -
Coniferonic acid:CoA ligase (AMP-forming) | ATP + Coniferonic acid (18:4(5Z,9Z,12Z,15Z)) + CoA => AMP + Coniferonyl-coa + H+ + Diphosphate | cytosol | - | NEPG_02049-t26_1-p1 | -
Fatty acid  CoA ligase  tetradecenoate | ATP + CoA + Tetradecenoate (n-C14:1) => AMP + Diphosphate + Tetradecenoyl-CoA (n-C14:1CoA) | cytosol | 6.2.1.3 | NEPG_02049-t26_1-p1 | -
Pinolenic acid:CoA ligase (AMP-forming) | ATP + CoA + Pinolenic acid (18:3(5Z,9Z,12Z)) => AMP + Pinolenyl-coa + Diphosphate | cytosol | - | NEPG_02049-t26_1-p1 | -

Genes: NEPG_02344-t26_1-p1, NEPG_02049-t26_1-p1

Subsystem: Fatty Acid Metabolism